MetaCyc:dTDP-beta-L-rhamnose biosynthesis in an organism or community that the file does not name
Subsystem of Model Exported from COBRA Toolbox (emilpaulitz/PCM), a genome-scale metabolic model of an organism or community that the file does not name. It holds 4 reactions and 1 gene.

reaction | equation | compartment | EC | gene rule | PMID
PGM_h: Phosphoglucomutase | beta-D-glucose 6-phosphate + 0.0395638 prot_G01317 => Glucose 1-phosphate | chloroplast | 5.4.2.2 | ATJea_5G50700 | -
PGM_h_REV: Phosphoglucomutase (reversible) | Glucose 1-phosphate + 0.11664 prot_G01317 => beta-D-glucose 6-phosphate | chloroplast | 5.4.2.2 | ATJea_5G50700 | -
R08639: alpha-D-glucose 1,6-phosphomutase | 2 H+, proton + Glucose 1-phosphate + 0.11664 prot_G01317 => D-Glucose 6-phosphate | chloroplast | 5.4.2.2 | ATJea_5G50700 | -
R08639_REV: alpha-D-glucose 1,6-phosphomutase (reversible) | D-Glucose 6-phosphate + 0.0395638 prot_G01317 => 2 H+, proton + Glucose 1-phosphate | chloroplast | 5.4.2.2 | ATJea_5G50700 | -